Vitamin B2 metabolism in Porphyromonas uenonis 60 3
Subsystem of AGORA2 Porphyromonas uenonis 60 3, a genome-scale metabolic model of Porphyromonas uenonis 60 3, version 2.01. It holds 12 reactions and 13 genes.
Reactions are grouped by the subsystem they have in other AGORA2 strains.

- D-ribulose 5-phosphate(2-) => 3,4-dihydroxy-2-butanone 4-phosphate + Formate + H+ in the cytoplasm. 3,4-Dihydroxy-2-butanone-4-phosphate synthase (EC 4.1.99.12), encoded by 596327.3."567_6.peg or 596327.3.604_6".peg.
- 4-(1-D-Ribitylamino)-5-aminouracil + 3,4-dihydroxy-2-butanone 4-phosphate => 6,7-Dimethyl-8-(1-D-ribityl)lumazine + 2 H2O + phosphate in the cytoplasm. riboflavin synthase (EC 2.5.1.9), encoded by 596327.3.997_8.peg.
- 2 6,7-Dimethyl-8-(1-D-ribityl)lumazine => 4-(1-D-Ribitylamino)-5-aminouracil + Riboflavin in the cytoplasm. riboflavin synthase (EC 2.5.1.9), encoded by 596327.3.1510_10.peg.
- ATP + Riboflavin => ADP + FMN + H+ in the cytoplasm. Riboflavin Kinase (EC 2.7.1.26), encoded by 596327.3.677_17_19.peg.
- ATP + FMN + H+ => FAD + Diphosphate in the cytoplasm. FMN Adenylyltransferase (EC 2.7.7.2), encoded by 596327.3.677_17_19.peg.
- GTP + 3 H2O => 2,5-Diamino-6-hydroxy-4-(5-phosphoribosylamino)-pyrimidine + Formate + 2 H+ + Diphosphate in the cytoplasm. GTP cyclohydrolase II (EC 3.5.4.25), encoded by 596327.3.567_6.peg.
- 2,5-Diamino-6-hydroxy-4-(5-phosphoribosylamino)-pyrimidine + H2O + H+ => 5-Amino-6-(5-phosphoribosylamino)uracil + Ammonium in the cytoplasm. diaminohydroxyphosphoribosylaminopyrimidine deaminase (EC 3.5.4.26), encoded by g.2611.peg.378 and g.2611.peg.378.
- 5-Amino-6-(5-phosphoribosylamino)uracil + H+ + NADPH => 5-Amino-6-(5-phosphoribitylamino)uracil + NADP+ in the cytoplasm. 5-amino-6-(5-phosphoribosylamino)uracil reductase (EC 1.1.1.193), encoded by 596327.3.201_2_5.peg.
- GTP + 3 H2O => 2,5-Diamino-6-(ribosylamino)-4-(3H)-pyrimidinone 5-phosphate + Formate + 2 H+ + Diphosphate in the cytoplasm. GTP cyclohydrolase II (25drapp) (EC 3.5.4.25), encoded by 596327.3.peg.567.
- 2,5-Diamino-6-(ribosylamino)-4-(3H)-pyrimidinone 5-phosphate + H2O + H+ => 5-Amino-6-(5-phosphoribosylamino)uracil + Ammonium in the cytoplasm. diaminohydroxyphosphoribosylaminopryrimidine deaminase (25drapp) (EC 3.5.4.26), encoded by 596327.3.201_2_5.peg.
- ATP + GTP => AMP + Guanosine 3-diphosphate 5-triphosphate + H+ in the cytoplasm. GTP diphosphokinase (EC 2.7.6.5), encoded by g.2611.peg.691 or g.2611.peg.1729.
- H2O + NMN => phosphate + N-Ribosylnicotinamide in the cytoplasm. 5-Nucleotidase (dTMP) (EC 3.1.3.35, 3.1.3.5, 3.1.3.89), encoded by g.2611.peg.838 or g.2611.peg.1686.